filtered-Reactions.tbl (DriesClose/Validation-PaRMMoSaHN): phosphatidylethanolamine biosynthesis I
Organism: an organism or community that the file does not name
17 reactions and 1 gene.

1. Phsophatidyl-L-serine carboxy-lyase (rxn06090_c0), EC 4.1.1.65
   H+ + ps_BS => CO2 + Phosphatidylethanolamine  (cytosol)
   Genes: BCPNCO_00195

2. Phosphatidylserine decarboxylase (n-C12:0) (rxn09197_c0), EC 4.1.1.65
   2 H+ + phosphatidylserine didodecanoyl => CO2 + phosphatidylethanolamine didodecanoyl  (cytosol)
   Genes: BCPNCO_00195

3. Phosphatidylserine decarboxylase (n-C14:0) (rxn09198_c0), EC 4.1.1.65
   2 H+ + phosphatidylserine ditetradecanoyl => CO2 + phosphatidylethanolamine ditetradecanoyl  (cytosol)
   Genes: BCPNCO_00195

4. Phosphatidylserine decarboxylase (n-C14:1) (rxn09199_c0), EC 4.1.1.65
   2 H+ + phosphatidylserine ditetradec-7-enoyl => CO2 + phosphatidylethanolamine ditetradec-7-enoyl  (cytosol)
   Genes: BCPNCO_00195

5. Phosphatidylserine decarboxylase (n-C16:0) (rxn09200_c0), EC 4.1.1.65
   2 H+ + phosphatidylserine dihexadecanoyl => CO2 + phosphatidylethanolamine dihexadecanoyl  (cytosol)
   Genes: BCPNCO_00195

6. Phosphatidylserine decarboxylase (n-C16:1) (rxn09201_c0), EC 4.1.1.65
   2 H+ + phosphatidylserine dihexadec-9-enoyl => CO2 + phosphatidylethanolamine dihexadec-9enoyl  (cytosol)
   Genes: BCPNCO_00195

7. Phosphatidylserine decarboxylase (n-C18:0) (rxn09202_c0), EC 4.1.1.65
   2 H+ + phosphatidylserine dioctadecanoyl => CO2 + phosphatidylethanolamine dioctadecanoyl  (cytosol)
   Genes: BCPNCO_00195

8. Phosphatidylserine decarboxylase (n-C18:1) (rxn09203_c0), EC 4.1.1.65
   2 H+ + phosphatidylserine dioctadec-11-enoyl => CO2 + phosphatidylethanolamine dioctadec-11-enoyl  (cytosol)
   Genes: BCPNCO_00195

9. Phosphatidylserine decarboxylase (Ecoli) (rxn10110_c0), EC 4.1.1.65
   H+ + phosphatidylserine (Ecoli) => CO2 + Phosphatidylethanolamine (Ecoli)  (cytosol)
   Genes: BCPNCO_00195

10. isoheptadecanoyl-phosphatidylserine decarboxylase (rxn10232_c0), EC 4.1.1.65
   2 H+ + Diisoheptadecanoylphosphatidylserine <=> CO2 + Diisoheptadecanoylphosphatidylethanolamine  (cytosol)
   Genes: BCPNCO_00195

11. anteisoheptadecanoyl-phosphatidylserine decarboxylase (rxn10233_c0), EC 4.1.1.65
   2 H+ + Dianteisoheptadecanoylphosphatidylserine <=> CO2 + Dianteisoheptadecanoylphosphatidylethanolamine  (cytosol)
   Genes: BCPNCO_00195

12. isotetradecanoyl-phosphatidylserine decarboxylase (rxn10234_c0), EC 4.1.1.65
   2 H+ + Diisotetradecanoylphosphatidylserine <=> CO2 + Diisotetradecanoylphosphatidylethanolamine  (cytosol)
   Genes: BCPNCO_00195

13. isopentadecanoyl-phosphatidylserine decarboxylase (rxn10235_c0), EC 4.1.1.65
   2 H+ + Diisopentadecanoylphosphatidylserine <=> CO2 + Diisopentadecanoylphosphatidylethanolamine  (cytosol)
   Genes: BCPNCO_00195

14. anteisopentadecanoyl-phosphatidylserine decarboxylase (rxn10236_c0), EC 4.1.1.65
   2 H+ + Dianteisopentadecanoylphosphatidylserine <=> CO2 + Dianteisopentadecanoylphosphatidylethanolamine  (cytosol)
   Genes: BCPNCO_00195

15. isohexadecanoyl-phosphatidylserine decarboxylase (rxn10237_c0), EC 4.1.1.65
   2 H+ + Diisohexadecanoylphosphatidylserine <=> CO2 + Diisohexadecanoylphosphatidylethanolamine  (cytosol)
   Genes: BCPNCO_00195

16. archaetidylserine decarboxylase (rxn10440_c0), EC 4.1.1.65
   H+ + 2,3-O-phytanyl-sn-glycero-1-phosphoserine => CO2 + 2,3-O-phytanyl-sn-glycero-1-phosphoethanolamine  (cytosol)
   Genes: BCPNCO_00195

17. hydroxyarchaetidylserine decarboxylase (rxn10553_c0), EC 4.1.1.65
   H+ + 2-O-(3’-hydroxy)phytanyl-3-O-phytanyl-sn-glycero-l-phosphoserine => CO2 + 2-O-(3’-hydroxy)phytanyl-3-O-phytanyl-sn-glycero-l-phosphoethanolamine  (cytosol)
   Genes: BCPNCO_00195